One subsystem of AGORA2 Campylobacter coli H56, a genome-scale metabolic model of Campylobacter coli H56, version 2.01: 21 reactions and 20 genes.

reaction | equation | compartment | EC | gene rule | PMID
Methyltransferase | 5 Methyltetrahydropteroyltri L glutamate + S-Adenosyl-L-homocysteine + proton <=> S-Adenosyl-L-methionine + Tetrahydropteroyltri L glutamate | cytosol | 2.1.1.- | CCO96_RS08355 | -
S-adenosyl-L-methionine:S-adenosyl-L-methionine 3-amino-3-carboxypropyltransferase | 3 S-Adenosyl-L-methionine <=> 3 5-Methylthioadenosine + 4 proton + Nicotianamine | cytosol | - | CCO96_RS04180 | -
homoserine O-succinyltransferase | L-homoserine + Succinyl-CoA => Coenzyme A + O-Succinyl-L-homoserine | cytosol | 2.3.1.46 | 887312.3.1326.peg | -
O-succinylhomoserine lyase (H2S), irreversible | Hydrogen sulfide + O-Succinyl-L-homoserine => proton + L-homocysteine + Succinate | cytosol | 4.2.99.9 | CCO96_RS02580 | -
O-Acetyl-L-homoserine acetate-lyase | O-Acetyl-L-homoserine + Reduced thioredoxin + thiosulfate(2-) <=> Acetate + proton + L-homocysteine + Sulfite + Oxidized thioredoxin | cytosol | 2.5.1.49 | CCO96_RS02580 | -
cysteine synthase (Thiosulfate) | O-Acetyl-L-serine + Reduced thioredoxin + thiosulfate(2-) <=> Acetate + L-cysteine + proton + Sulfite + Oxidized thioredoxin | cytosol | 2.5.1.47 | CCO96_RS04180 | -
Cysteine Desulfhydrase | L-cysteine + Water => Hydrogen sulfide + Ammonium + Pyruvate | cytosol | 4.4.1.1 | FOC43_RS00630 [WP_002783851.1] or CCO96_RS05040 | -
O-acetylhomoserine (thiol)-lyase | O-Acetyl-L-homoserine + Hydrogen sulfide => Acetate + proton + L-homocysteine | cytosol | 2.5.1.49 | 887312.3.1323.peg | -
Cystathionine Beta-Synthase | L-homocysteine + L-serine => L-cystathionine + Water | cytosol | 4.2.1.22 | 887312.3.987_5.peg | -
cystathionine b-lyase | L-cystathionine + Water => L-homocysteine + Ammonium + Pyruvate | cytosol | 4.4.1.8 | 887312.3.806_18.peg | -
Methionine Synthase | 5-Methyltetrahydrofolate + L-homocysteine => proton + L-methionine + 5,6,7,8-Tetrahydrofolate | cytosol | 2.1.1.13 | - | -
Methionine Adenosyltransferase | ATP + Water + L-methionine => S-Adenosyl-L-methionine + hydrogenphosphate + Diphosphate | cytosol | 2.5.1.6 | CCO96_RS06835 | -
L-methionine-S-oxide reductase, reversible | L-Methionine Sulfoxide + Reduced thioredoxin <=> Water + L-methionine + Oxidized thioredoxin | cytosol | 1.8.4.13, 1.8.4.14 | CCO96_RS06205 | -
5 methyltetrahydropteroyltriglutamate homocysteine S methyltransferase | 5 Methyltetrahydropteroyltri L glutamate + L-homocysteine => L-methionine + Tetrahydropteroyltri L glutamate | cytosol | 2.1.1.14 | 887312.3.121_18.peg or 887312.3.732_20.peg | -
cysteine synthase | O-Acetyl-L-serine + Hydrogen sulfide => Acetate + L-cysteine + proton | cytosol | 2.5.1.47 | 887312.3.987_5.peg | -
3-Mercaptopyruvate:Cyanide Sulfurtransferase | 3-mercaptopyruvate + Sulfite => Pyruvate + thiosulfate(2-) | cytosol | 2.8.1.2 | WP_002780005.1 or CCO96_RS02345 | -
3-Mercaptolactate:NAD+ Oxidoreductase | 3-Mercaptolactate + Nicotinamide adenine dinucleotide <=> proton + 3-mercaptopyruvate + Nicotinamide adenine dinucleotide - reduced | cytosol | 1.1.1.27 | CCO96_RS07165 | -
3-Mercaptopyruvate Sulfurtransferase | hydrogen cyanide + 3-mercaptopyruvate => proton + Pyruvate + thiocyanate | cytosol | 2.8.1.2 | CCO96_RS02345 or WP_002780005.1 | -
S-ribosylhomocysteine cleavage enzyme | S-Ribosyl-L-homocysteine => 4,5-dihydroxy-2,3-pentanedione + L-homocysteine | cytosol | 4.4.1.21 | WP_002807365.1 or CCO96_RS08335 | -
Serine acetyltransferase (EC 2.3.1.30) | Acetyl-CoA + L-serine => O-Acetyl-L-serine + Coenzyme A | cytosol | 2.3.1.30 | 887312.3.1084_1.peg | -
L-Serine Ammonia-Lyase Ec:4.3.1.17 | L-serine => Ammonium + Pyruvate | cytosol | 4.3.1.17 | CCO96_RS03200 and CCO96_RS03200 | -

Genes: CCO96_RS08355, 887312.3.1323.peg, CCO96_RS02580, CCO96_RS04180, FOC43_RS00630, CCO96_RS05040, 887312.3.987_5.peg, 887312.3.806_18.peg, WP_002780005.1, CCO96_RS02345, 887312.3.1326.peg, CCO96_RS07165, CCO96_RS06835, CCO96_RS06205, 887312.3.121_18.peg, 887312.3.732_20.peg, WP_002807365.1, CCO96_RS08335, 887312.3.1084_1.peg, CCO96_RS03200

Subsystem: Methionine and cysteine metabolism